A KEGG organism pathway
Organism: Streptomyces niveus (Prokaryotes > Bacteria > Actinomycetota > Streptomyces) (part 1 of 3)
The steps and any description are KEGG's general ones. This genome's genes are matched to them by orthology.

Reaction sequence 1:
1. Pyruvate <=> (S)-2-Acetolactate. (S)-2-Acetolactate + CO2 <=> 2 Pyruvate (R00226, EC 2.2.1.6). Catalysed by acetolactate synthase I/II/III large subunit: BBN63_09170, BBN63_20720, BBN63_22890; acetolactate synthase I/III small subunit: BBN63_09165.
2. (S)-2-Acetolactate <=> 3-Hydroxy-3-methyl-2-oxobutanoic acid (R05071, EC 1.1.1.86). Catalysed by ketol-acid reductoisomerase: BBN63_09160.
3. 3-Hydroxy-3-methyl-2-oxobutanoic acid <=> (R)-2,3-Dihydroxy-3-methylbutanoate. (R)-2,3-Dihydroxy-3-methylbutanoate + NADP+ <=> 3-Hydroxy-3-methyl-2-oxobutanoic acid + NADPH + H+ (R04440, EC 1.1.1.86). Catalysed by ketol-acid reductoisomerase: BBN63_09160.
* Alternative to steps 2-3: (S)-2-Acetolactate => (R)-2,3-Dihydroxy-3-methylbutanoate. (R)-2,3-Dihydroxy-3-methylbutanoate + NADP+ <=> (S)-2-Acetolactate + NADPH + H+ (R04439, EC 1.1.1.86). Catalysed by ketol-acid reductoisomerase: BBN63_09160.
4. (R)-2,3-Dihydroxy-3-methylbutanoate <=> 3-Methyl-2-oxobutanoic acid. (R)-2,3-Dihydroxy-3-methylbutanoate <=> 3-Methyl-2-oxobutanoic acid + H2O (R04441, EC 4.2.1.9). Catalysed by dihydroxy-acid dehydratase: BBN63_14005.
5. 3-Methyl-2-oxobutanoic acid <=> L-Valine. L-Valine + 2-Oxoglutarate <=> 3-Methyl-2-oxobutanoic acid + L-Glutamate (R01214, EC 2.6.1.42). Catalysed by branched-chain amino acid aminotransferase: BBN63_09095, BBN63_29020.
6. New starting compound: 2-Oxobutanoate <=> (S)-2-Aceto-2-hydroxybutanoate. Pyruvate + 2-Oxobutanoate <=> (S)-2-Aceto-2-hydroxybutanoate + CO2 (R08648, EC 2.2.1.6). Catalysed by acetolactate synthase I/II/III large subunit: BBN63_09170, BBN63_20720, BBN63_22890; acetolactate synthase I/III small subunit: BBN63_09165.
7. (S)-2-Aceto-2-hydroxybutanoate <=> (R)-3-Hydroxy-3-methyl-2-oxopentanoate (R05069, EC 1.1.1.86). Catalysed by ketol-acid reductoisomerase: BBN63_09160.
8. (R)-3-Hydroxy-3-methyl-2-oxopentanoate <=> (R)-2,3-Dihydroxy-3-methylpentanoate. (R)-2,3-Dihydroxy-3-methylpentanoate + NADP+ <=> (R)-3-Hydroxy-3-methyl-2-oxopentanoate + NADPH + H+ (R05068, EC 1.1.1.86). Catalysed by ketol-acid reductoisomerase: BBN63_09160.
9. (R)-2,3-Dihydroxy-3-methylpentanoate <=> (S)-3-Methyl-2-oxopentanoic acid. (R)-2,3-Dihydroxy-3-methylpentanoate <=> (S)-3-Methyl-2-oxopentanoic acid + H2O (R05070, EC 4.2.1.9). Catalysed by dihydroxy-acid dehydratase: BBN63_14005.
10. (S)-3-Methyl-2-oxopentanoic acid <=> L-Isoleucine. L-Isoleucine + 2-Oxoglutarate <=> (S)-3-Methyl-2-oxopentanoic acid + L-Glutamate (R02199, EC 2.6.1.42). Catalysed by branched-chain amino acid aminotransferase: BBN63_09095, BBN63_29020.

Reaction sequence 2:
1. 5-Phospho-alpha-D-ribose 1-diphosphate <=> 1-(5-Phospho-D-ribosyl)-ATP. 1-(5-Phospho-D-ribosyl)-ATP + Diphosphate <=> ATP + 5-Phospho-alpha-D-ribose 1-diphosphate (R01071, EC 2.4.2.17). Catalysed by ATP phosphoribosyltransferase: BBN63_29570.
2. 1-(5-Phospho-D-ribosyl)-ATP <=> Phosphoribosyl-AMP. 1-(5-Phospho-D-ribosyl)-ATP + H2O <=> Phosphoribosyl-AMP + Diphosphate (R04035, EC 3.6.1.31). Catalysed by phosphoribosyl-ATP pyrophosphohydrolase: BBN63_29565.
3. Phosphoribosyl-AMP <=> 5-(5-Phospho-D-ribosylaminoformimino)-1-(5-phosphoribosyl)-imidazole-4-carboxamide. Phosphoribosyl-AMP + H2O <=> 5-(5-Phospho-D-ribosylaminoformimino)-1-(5-phosphoribosyl)-imidazole-4-carboxamide (R04037, EC 3.5.4.19). Catalysed by phosphoribosyl-AMP cyclohydrolase: BBN63_26390.
4. 5-(5-Phospho-D-ribosylaminoformimino)-1-(5-phosphoribosyl)-imidazole-4-carboxamide <=> N-(5'-Phospho-D-1'-ribulosylformimino)-5-amino-1-(5''-phospho-D-ribosyl)-4-imidazolecarboxamide (R04640, EC 5.3.1.16). Catalysed by phosphoribosyl isomerase A: BBN63_26340.
5. N-(5'-Phospho-D-1'-ribulosylformimino)-5-amino-1-(5''-phospho-D-ribosyl)-4-imidazolecarboxamide <=> D-erythro-1-(Imidazol-4-yl)glycerol 3-phosphate. N-(5'-Phospho-D-1'-ribulosylformimino)-5-amino-1-(5''-phospho-D-ribosyl)-4-imidazolecarboxamide + L-Glutamine <=> D-erythro-1-(Imidazol-4-yl)glycerol 3-phosphate + 1-(5'-Phosphoribosyl)-5-amino-4-imidazolecarboxamide + L-Glutamate (R04558, EC 4.3.2.10). Catalysed by imidazole glycerol-phosphate synthase subunit HisF: BBN63_26350; imidazole glycerol-phosphate synthase subunit HisH: BBN63_26335.
6. D-erythro-1-(Imidazol-4-yl)glycerol 3-phosphate <=> 3-(Imidazol-4-yl)-2-oxopropyl phosphate. D-erythro-1-(Imidazol-4-yl)glycerol 3-phosphate <=> 3-(Imidazol-4-yl)-2-oxopropyl phosphate + H2O (R03457, EC 4.2.1.19). Catalysed by imidazoleglycerol-phosphate dehydratase: BBN63_26330.
7. 3-(Imidazol-4-yl)-2-oxopropyl phosphate <=> L-Histidinol phosphate. L-Histidinol phosphate + 2-Oxoglutarate <=> 3-(Imidazol-4-yl)-2-oxopropyl phosphate + L-Glutamate (R03243, EC 2.6.1.9). Catalysed by histidinol-phosphate aminotransferase: BBN63_17025, BBN63_26325, BBN63_27185.
8. L-Histidinol phosphate <=> L-Histidinol. L-Histidinol phosphate + H2O <=> L-Histidinol + Orthophosphate (R03013, EC 3.1.3.15). Catalysed by histidinol-phosphatase: BBN63_10685.
9. L-Histidinol <=> L-Histidinal. L-Histidinol + NAD+ <=> L-Histidinal + NADH + H+ (R03012, EC 1.1.1.23). Catalysed by histidinol dehydrogenase: BBN63_26320.
10. L-Histidinal <=> L-Histidine. L-Histidinal + H2O + NAD+ <=> L-Histidine + NADH + H+ (R01163, EC 1.1.1.23). Catalysed by histidinol dehydrogenase: BBN63_26320.

Reaction sequence 3:
1. L-Glutamate <=> L-Glutamyl-tRNA(Glu). tRNA(Glu) + L-Glutamate + ATP <=> L-Glutamyl-tRNA(Glu) + Diphosphate + AMP (R05578, EC 6.1.1.17). Catalysed by glutamyl-tRNA synthetase: BBN63_08965.
2. L-Glutamyl-tRNA(Glu) <=> (S)-4-Amino-5-oxopentanoate. L-Glutamyl-tRNA(Glu) + NADPH + H+ <=> (S)-4-Amino-5-oxopentanoate + tRNA(Glu) + NADP+ (R04109, EC 1.2.1.70). Catalysed by glutamyl-tRNA reductase: BBN63_13870.
3. (S)-4-Amino-5-oxopentanoate <=> 5-Aminolevulinate. 5-Aminolevulinate <=> (S)-4-Amino-5-oxopentanoate (R02272, EC 5.4.3.8). Catalysed by glutamate-1-semialdehyde 2,1-aminomutase: BBN63_13575.
4. 5-Aminolevulinate <=> Porphobilinogen. 2 5-Aminolevulinate <=> Porphobilinogen + 2 H2O (R00036, EC 4.2.1.24). Catalysed by porphobilinogen synthase: BBN63_13855.
5. Porphobilinogen <=> Hydroxymethylbilane. 4 Porphobilinogen + H2O <=> Hydroxymethylbilane + 4 Ammonia (R00084, EC 2.5.1.61). Catalysed by hydroxymethylbilane synthase: BBN63_02135, BBN63_13865.
6. Hydroxymethylbilane <=> Uroporphyrinogen III. Hydroxymethylbilane <=> Uroporphyrinogen III + H2O (R03165, EC 4.2.1.75). Catalysed by uroporphyrinogen-III synthase: BBN63_21985; uroporphyrinogen III methyltransferase / synthase: BBN63_13860.
7. Uroporphyrinogen III <=> Coproporphyrinogen III. Uroporphyrinogen III <=> Coproporphyrinogen III + 4 CO2 (R03197, EC 4.1.1.37). Catalysed by uroporphyrinogen decarboxylase: BBN63_06620.
8. Coproporphyrinogen III <=> Protoporphyrinogen IX. Coproporphyrinogen III + 2 S-Adenosyl-L-methionine <=> Protoporphyrinogen IX + 2 CO2 + 2 L-Methionine + 2 5'-Deoxyadenosine (R06895, EC 1.3.98.3). Catalysed by oxygen-independent coproporphyrinogen III oxidase: BBN63_04380.
9. Protoporphyrinogen IX <=> Protoporphyrin. Protoporphyrinogen IX + 3 Oxygen <=> Protoporphyrin + 3 Hydrogen peroxide (R03222, EC 1.3.3.4). Catalysed by protoporphyrinogen/coproporphyrinogen III oxidase: BBN63_06605, BBN63_20055.
10. Protoporphyrin <=> Heme. Protoporphyrin + Fe2+ <=> Heme + 2 H+ (R00310, EC 4.98.1.1). Catalysed by protoporphyrin/coproporphyrin ferrochelatase: BBN63_07580.

Reaction sequence 4:
1. D-Glyceraldehyde 3-phosphate + Pyruvate <=> 1-Deoxy-D-xylulose 5-phosphate. Pyruvate + D-Glyceraldehyde 3-phosphate <=> 1-Deoxy-D-xylulose 5-phosphate + CO2 (R05636, EC 2.2.1.7). Catalysed by 1-deoxy-D-xylulose-5-phosphate synthase: BBN63_00930, BBN63_06670, BBN63_20080.
2. 1-Deoxy-D-xylulose 5-phosphate <=> 2-C-Methyl-D-erythritol 4-phosphate. 2-C-Methyl-D-erythritol 4-phosphate + NADP+ <=> 1-Deoxy-D-xylulose 5-phosphate + NADPH + H+ (R05688, EC 1.1.1.267). Catalysed by 1-deoxy-D-xylulose-5-phosphate reductoisomerase: BBN63_08395.
3. 2-C-Methyl-D-erythritol 4-phosphate <=> 4-(Cytidine 5'-diphospho)-2-C-methyl-D-erythritol. 2-C-Methyl-D-erythritol 4-phosphate + CTP <=> 4-(Cytidine 5'-diphospho)-2-C-methyl-D-erythritol + Diphosphate (R05633, EC 2.7.7.60). Catalysed by 2-C-methyl-D-erythritol 4-phosphate cytidylyltransferase: BBN63_18820.
4. 4-(Cytidine 5'-diphospho)-2-C-methyl-D-erythritol <=> 2-Phospho-4-(cytidine 5'-diphospho)-2-C-methyl-D-erythritol. 4-(Cytidine 5'-diphospho)-2-C-methyl-D-erythritol + ATP <=> 2-Phospho-4-(cytidine 5'-diphospho)-2-C-methyl-D-erythritol + ADP (R05634, EC 2.7.1.148). Catalysed by 4-diphosphocytidyl-2-C-methyl-D-erythritol kinase: BBN63_20770.
5. 2-Phospho-4-(cytidine 5'-diphospho)-2-C-methyl-D-erythritol <=> 2-C-Methyl-D-erythritol 2,4-cyclodiphosphate. 2-Phospho-4-(cytidine 5'-diphospho)-2-C-methyl-D-erythritol <=> 2-C-Methyl-D-erythritol 2,4-cyclodiphosphate + CMP (R05637, EC 4.6.1.12). Catalysed by 2-C-methyl-D-erythritol 2,4-cyclodiphosphate synthase: BBN63_18825.
6. 2-C-Methyl-D-erythritol 2,4-cyclodiphosphate <=> 1-Hydroxy-2-methyl-2-butenyl 4-diphosphate. 2-C-Methyl-D-erythritol 2,4-cyclodiphosphate + 2 Reduced ferredoxin <=> 1-Hydroxy-2-methyl-2-butenyl 4-diphosphate + H2O + 2 Oxidized ferredoxin (R08689, EC 1.17.7.1). Catalysed by (E)-4-hydroxy-3-methylbut-2-enyl-diphosphate synthase: BBN63_08385, BBN63_20075. Alternatively: 1-Hydroxy-2-methyl-2-butenyl 4-diphosphate + H2O + Oxidized flavodoxin <=> 2-C-Methyl-D-erythritol 2,4-cyclodiphosphate + Reduced flavodoxin (R10859, EC 1.17.7.3). Catalysed by (E)-4-hydroxy-3-methylbut-2-enyl-diphosphate synthase: BBN63_08385, BBN63_20075.
7. 1-Hydroxy-2-methyl-2-butenyl 4-diphosphate <=> Isopentenyl diphosphate. 1-Hydroxy-2-methyl-2-butenyl 4-diphosphate + 2 Reduced ferredoxin + 2 H+ <=> Isopentenyl diphosphate + 2 Oxidized ferredoxin + H2O (R05884, EC 1.17.7.4). Catalysed by 4-hydroxy-3-methylbut-2-en-1-yl diphosphate reductase: BBN63_11290, BBN63_20120.
8. Isopentenyl diphosphate <=> Dimethylallyl diphosphate (R01123, EC 5.3.3.2). Catalysed by isopentenyl-diphosphate Delta-isomerase: BBN63_04515.

Reaction sequence 5:
1. L-Glutamyl-tRNA(Glu) <=> (S)-4-Amino-5-oxopentanoate. Reaction R04109 (BBN63_13870), as in step 2 of reaction sequence 3.
2. (S)-4-Amino-5-oxopentanoate <=> 5-Aminolevulinate. Reaction R02272 (BBN63_13575), as in step 3 of reaction sequence 3.
3. 5-Aminolevulinate <=> Porphobilinogen. Reaction R00036 (BBN63_13855), as in step 4 of reaction sequence 3.
4. Porphobilinogen <=> Hydroxymethylbilane. Reaction R00084 (BBN63_02135, BBN63_13865), as in step 5 of reaction sequence 3.
5. Hydroxymethylbilane <=> Uroporphyrinogen III. Reaction R03165 (BBN63_21985, BBN63_13860), as in step 6 of reaction sequence 3.
6. Uroporphyrinogen III <=> Precorrin 2. 2 S-Adenosyl-L-methionine + Uroporphyrinogen III <=> 2 S-Adenosyl-L-homocysteine + Precorrin 2 (R03194, EC 2.1.1.107). Catalysed by uroporphyrin-III C-methyltransferase / precorrin-2 dehydrogenase / sirohydrochlorin ferrochelatase: BBN63_28955; uroporphyrinogen III methyltransferase / synthase: BBN63_13860.
7. Precorrin 2 <=> Sirohydrochlorin. Precorrin 2 + NAD+ <=> Sirohydrochlorin + NADH + H+ (R03947, EC 1.3.1.76). Catalysed by uroporphyrin-III C-methyltransferase / precorrin-2 dehydrogenase / sirohydrochlorin ferrochelatase: BBN63_28955.
8. Sirohydrochlorin <=> Siroheme. Siroheme + 2 H+ <=> Fe2+ + Sirohydrochlorin (R02864, EC 4.99.1.4). Catalysed by uroporphyrin-III C-methyltransferase / precorrin-2 dehydrogenase / sirohydrochlorin ferrochelatase: BBN63_28955.

Reaction sequence 6:
1. L-Aspartate <=> 4-Phospho-L-aspartate. ATP + L-Aspartate <=> ADP + 4-Phospho-L-aspartate (R00480, EC 2.7.2.4). Catalysed by aspartate kinase: BBN63_14790.
2. 4-Phospho-L-aspartate <=> L-Aspartate 4-semialdehyde. L-Aspartate 4-semialdehyde + Orthophosphate + NADP+ <=> 4-Phospho-L-aspartate + NADPH + H+ (R02291, EC 1.2.1.11). Catalysed by aspartate-semialdehyde dehydrogenase: BBN63_14785, BBN63_23345.
3. L-Aspartate 4-semialdehyde <=> L-Homoserine. L-Homoserine + NAD+ <=> L-Aspartate 4-semialdehyde + NADH + H+ (R01773, EC 1.1.1.3). Catalysed by homoserine dehydrogenase: BBN63_10095. Alternatively: L-Homoserine + NADP+ <=> L-Aspartate 4-semialdehyde + NADPH + H+ (R01775, EC 1.1.1.3). Catalysed by homoserine dehydrogenase: BBN63_10095.
4. L-Homoserine <=> O-Phospho-L-homoserine. ATP + L-Homoserine <=> ADP + O-Phospho-L-homoserine (R01771, EC 2.7.1.39). Catalysed by homoserine kinase: BBN63_10085.
5. O-Phospho-L-homoserine <=> L-Threonine. O-Phospho-L-homoserine + H2O <=> L-Threonine + Orthophosphate (R01466, EC 4.2.3.1). Catalysed by threonine synthase: BBN63_03820, BBN63_10090, BBN63_18995.

Reaction sequence 7 (genes listed for only part of it):
1. Geranylgeranyl diphosphate <=> Prephytoene diphosphate. 2 Geranylgeranyl diphosphate <=> Diphosphate + Prephytoene diphosphate (R02065, EC 2.5.1.32). Catalysed by 15-cis-phytoene synthase: BBN63_01770, BBN63_04445.
2. Prephytoene diphosphate <=> 15-cis-Phytoene. Prephytoene diphosphate <=> Diphosphate + 15-cis-Phytoene (R04218, EC 2.5.1.32). Catalysed by 15-cis-phytoene synthase: BBN63_01770, BBN63_04445.
3. 15-cis-Phytoene <=> 15,9'-dicis-Phytofluene. Reaction R09653. No gene is listed for this step.
4. 15,9'-dicis-Phytofluene <=> 9,15,9'-tricis-zeta-Carotene. Reaction R09654. No gene is listed for this step.
5. 9,15,9'-tricis-zeta-Carotene <=> 9,9'-dicis-zeta-Carotene. Reaction R09655. No gene is listed for this step.
6. 9,9'-dicis-zeta-Carotene <=> 7,9,9'-tricis-Neurosporene. Reaction R09656. No gene is listed for this step.
7. 7,9,9'-tricis-Neurosporene <=> 7,9,7',9'-tetracis-Lycopene. Reaction R09658. No gene is listed for this step.
8. 7,9,7',9'-tetracis-Lycopene <=> Lycopene. Reaction R07512. No gene is listed for this step.
9. From the product of step 2: 15-cis-Phytoene <=> all-trans-Phytofluene. 15-cis-Phytoene + Acceptor <=> all-trans-Phytofluene + Reduced acceptor (R09692, EC 1.3.99.28, 1.3.99.29, 1.3.99.31). Catalysed by phytoene desaturase: BBN63_01775.
10. all-trans-Phytofluene <=> all-trans-zeta-Carotene. all-trans-Phytofluene + Acceptor <=> all-trans-zeta-Carotene + Reduced acceptor (R04787, EC 1.3.99.28, 1.3.99.29, 1.3.99.31). Catalysed by phytoene desaturase: BBN63_01775.
11. all-trans-zeta-Carotene <=> all-trans-Neurosporene. all-trans-zeta-Carotene + Reduced acceptor + Oxygen <=> all-trans-Neurosporene + 2 H2O + Acceptor (R04798, EC 1.3.99.26, 1.3.99.28, 1.3.99.31). Catalysed by phytoene desaturase: BBN63_01775.
12. all-trans-Neurosporene <=> Lycopene. all-trans-Neurosporene + Reduced acceptor + Oxygen <=> Lycopene + Acceptor + 2 H2O (R04800, EC 1.3.99.26, 1.3.99.31). Catalysed by phytoene desaturase: BBN63_01775.

Reaction sequence 8:
1. Ammonia <=> L-Glutamine. ATP + L-Glutamate + Ammonia <=> ADP + Orthophosphate + L-Glutamine (R00253, EC 6.3.1.2). Catalysed by glutamine synthetase: BBN63_15995, BBN63_25255, BBN63_25635, BBN63_28545.
2. L-Glutamine <=> Carbamoyl phosphate. 2 ATP + L-Glutamine + HCO3- + H2O <=> 2 ADP + Orthophosphate + L-Glutamate + Carbamoyl phosphate (R00575, EC 6.3.5.5). Catalysed by carbamoyl-phosphate synthase large subunit: BBN63_29325; carbamoyl-phosphate synthase small subunit: BBN63_29320.
3. Carbamoyl phosphate <=> L-Citrulline. Carbamoyl phosphate + L-Ornithine <=> Orthophosphate + L-Citrulline (R01398, EC 2.1.3.3). Catalysed by ornithine carbamoyltransferase: BBN63_06940.
4. L-Citrulline <=> N-(L-Arginino)succinate. ATP + L-Citrulline + L-Aspartate <=> AMP + Diphosphate + N-(L-Arginino)succinate (R01954, EC 6.3.4.5). Catalysed by argininosuccinate synthase: BBN63_28870.
5. N-(L-Arginino)succinate <=> L-Arginine. N-(L-Arginino)succinate <=> Fumarate + L-Arginine (R01086, EC 4.3.2.1). Catalysed by argininosuccinate lyase: BBN63_28875.
6. L-Arginine <=> CO2 + Ammonia. L-Arginine + 2 H2O <=> L-Ornithine + CO2 + 2 Ammonia (R13308, EC 3.5.3.27). Catalysed by arginine dihydrolase: BBN63_25090.

Reaction sequence 9:
1. 3-Methyl-2-oxobutanoic acid + Acetyl-CoA <=> alpha-Isopropylmalate. alpha-Isopropylmalate + CoA <=> Acetyl-CoA + 3-Methyl-2-oxobutanoic acid + H2O (R01213, EC 2.3.3.13). Catalysed by 2-isopropylmalate synthase: BBN63_09085, BBN63_24000.
2. alpha-Isopropylmalate <=> (2R,3S)-3-Isopropylmalate. alpha-Isopropylmalate <=> 2-Isopropylmaleate + H2O (R03968, EC 4.2.1.33). Catalysed by 3-isopropylmalate/(R)-2-methylmalate dehydratase large subunit: BBN63_08910; 3-isopropylmalate/(R)-2-methylmalate dehydratase small subunit: BBN63_08905. Then: (2R,3S)-3-Isopropylmalate <=> 2-Isopropylmaleate + H2O (R04001, EC 4.2.1.33). Catalysed by 3-isopropylmalate/(R)-2-methylmalate dehydratase large subunit: BBN63_08910; 3-isopropylmalate/(R)-2-methylmalate dehydratase small subunit: BBN63_08905.
3. (2R,3S)-3-Isopropylmalate => 4-Methyl-2-oxopentanoate. (2R,3S)-3-Isopropylmalate + NAD+ <=> (2S)-2-Isopropyl-3-oxosuccinate + NADH + H+ (R04426, EC 1.1.1.85). Catalysed by 3-isopropylmalate dehydrogenase: BBN63_09100. Then: 4-Methyl-2-oxopentanoate + CO2 <=> (2S)-2-Isopropyl-3-oxosuccinate (R01652). Non-enzymatic.

Reaction sequence 10:
1. Dimethylallyl diphosphate + Isopentenyl diphosphate <=> Geranyl diphosphate. Dimethylallyl diphosphate + Isopentenyl diphosphate <=> Diphosphate + Geranyl diphosphate (R01658, EC 2.5.1.1). Catalysed by geranylgeranyl diphosphate synthase, type I: BBN63_00435, BBN63_00910, BBN63_04435, BBN63_06045, BBN63_10480, BBN63_20115, BBN63_29955.
2. Geranyl diphosphate + Isopentenyl diphosphate <=> trans,trans-Farnesyl diphosphate. Geranyl diphosphate + Isopentenyl diphosphate <=> Diphosphate + trans,trans-Farnesyl diphosphate (R02003, EC 2.5.1.10). Catalysed by geranylgeranyl diphosphate synthase, type I: BBN63_00435, BBN63_00910, BBN63_04435, BBN63_06045, BBN63_10480, BBN63_20115, BBN63_29955.
3. trans,trans-Farnesyl diphosphate + Isopentenyl diphosphate <=> Geranylgeranyl diphosphate. trans,trans-Farnesyl diphosphate + Isopentenyl diphosphate <=> Diphosphate + Geranylgeranyl diphosphate (R02061, EC 2.5.1.29). Catalysed by geranylgeranyl diphosphate synthase, type I: BBN63_00435, BBN63_00910, BBN63_04435, BBN63_06045, BBN63_10480, BBN63_20115, BBN63_29955.

Reaction sequence 11 (genes listed for only part of it):
1. L-Aspartate <=> 4-Phospho-L-aspartate. Reaction R00480 (BBN63_14790), as in step 1 of reaction sequence 6.
2. 4-Phospho-L-aspartate <=> L-Aspartate 4-semialdehyde. Reaction R02291 (BBN63_14785, BBN63_23345), as in step 2 of reaction sequence 6.
3. L-Aspartate 4-semialdehyde <=> (2S,4S)-4-Hydroxy-2,3,4,5-tetrahydrodipicolinate. L-Aspartate 4-semialdehyde + Pyruvate <=> (2S,4S)-4-Hydroxy-2,3,4,5-tetrahydrodipicolinate + H2O (R10147, EC 4.3.3.7). Catalysed by 4-hydroxy-tetrahydrodipicolinate synthase: BBN63_01635, BBN63_08165, BBN63_16125, BBN63_29995.
4. (2S,4S)-4-Hydroxy-2,3,4,5-tetrahydrodipicolinate <=> 2,3,4,5-Tetrahydrodipicolinate. 2,3,4,5-Tetrahydrodipicolinate + NAD+ + H2O <=> (2S,4S)-4-Hydroxy-2,3,4,5-tetrahydrodipicolinate + NADH + H+ (R04198, EC 1.17.1.8). Catalysed by 4-hydroxy-tetrahydrodipicolinate reductase: BBN63_08195. Alternatively: 2,3,4,5-Tetrahydrodipicolinate + NADP+ + H2O <=> (2S,4S)-4-Hydroxy-2,3,4,5-tetrahydrodipicolinate + NADPH + H+ (R04199, EC 1.17.1.8). Catalysed by 4-hydroxy-tetrahydrodipicolinate reductase: BBN63_08195.
5. 2,3,4,5-Tetrahydrodipicolinate <=> LL-2,6-Diaminoheptanedioate. Reaction R07613. No gene is listed for this step.
6. LL-2,6-Diaminoheptanedioate <=> meso-2,6-Diaminoheptanedioate (R02735, EC 5.1.1.7). Catalysed by diaminopimelate epimerase: BBN63_07925.
7. meso-2,6-Diaminoheptanedioate <=> L-Lysine. meso-2,6-Diaminoheptanedioate <=> L-Lysine + CO2 (R00451, EC 4.1.1.20). Catalysed by diaminopimelate decarboxylase: BBN63_01180, BBN63_06800, BBN63_10100, BBN63_21315.

Reaction sequence 12 (genes listed for only part of it):
1. GTP <=> 2,5-Diamino-6-(5-phospho-D-ribosylamino)pyrimidin-4(3H)-one. GTP + 4 H2O <=> Formate + 2,5-Diamino-6-(5-phospho-D-ribosylamino)pyrimidin-4(3H)-one + 2 Orthophosphate (R00425, EC 3.5.4.25). Catalysed by 3,4-dihydroxy 2-butanone 4-phosphate synthase / GTP cyclohydrolase II: BBN63_29555.
2. 2,5-Diamino-6-(5-phospho-D-ribosylamino)pyrimidin-4(3H)-one <=> 5-Amino-6-(5'-phosphoribosylamino)uracil. Reaction R03459. No gene is listed for this step.
3. 5-Amino-6-(5'-phosphoribosylamino)uracil <=> 5-Amino-6-(5'-phospho-D-ribitylamino)uracil. Reaction R03458. No gene is listed for this step.
4. 5-Amino-6-(5'-phospho-D-ribitylamino)uracil <=> 5-Amino-6-(1-D-ribitylamino)uracil. 5-Amino-6-(5'-phospho-D-ribitylamino)uracil + H2O <=> 5-Amino-6-(1-D-ribitylamino)uracil + Orthophosphate (R07280, EC 3.1.3.104). Catalysed by FMN hydrolase / 5-amino-6-(5-phospho-D-ribitylamino)uracil phosphatase: BBN63_18100.
5. New starting compound: D-Ribulose 5-phosphate <=> L-3,4-Dihydroxybutan-2-one 4-phosphate. D-Ribulose 5-phosphate <=> L-3,4-Dihydroxybutan-2-one 4-phosphate + Formate (R07281, EC 4.1.99.12). Catalysed by 3,4-dihydroxy 2-butanone 4-phosphate synthase / GTP cyclohydrolase II: BBN63_29555.
6. 5-Amino-6-(1-D-ribitylamino)uracil + L-3,4-Dihydroxybutan-2-one 4-phosphate <=> 6,7-Dimethyl-8-(D-ribityl)lumazine. 5-Amino-6-(1-D-ribitylamino)uracil + L-3,4-Dihydroxybutan-2-one 4-phosphate <=> 6,7-Dimethyl-8-(D-ribityl)lumazine + 2 H2O + Orthophosphate (R04457, EC 2.5.1.78). Catalysed by 6,7-dimethyl-8-ribityllumazine synthase: BBN63_29560.
7. 6,7-Dimethyl-8-(D-ribityl)lumazine <=> Riboflavin. 2 6,7-Dimethyl-8-(D-ribityl)lumazine <=> Riboflavin + 5-Amino-6-(1-D-ribitylamino)uracil (R00066, EC 2.5.1.9). Catalysed by riboflavin synthase: BBN63_29545.
8. Riboflavin <=> FMN. ATP + Riboflavin <=> ADP + FMN (R00549, EC 2.7.1.26). Catalysed by riboflavin kinase / FMN adenylyltransferase: BBN63_08315.
9. FMN <=> FAD. ATP + FMN <=> Diphosphate + FAD (R00161, EC 2.7.7.2). Catalysed by riboflavin kinase / FMN adenylyltransferase: BBN63_08315.

Reaction sequence 13 (genes listed for only part of it):
1. D-Ribulose 1,5-bisphosphate <=> 2-Phosphoglycolate + 3-Phospho-D-glycerate. Reaction R03140. No gene is listed for this step.
2. 2-Phosphoglycolate <=> Glycolate. 2-Phosphoglycolate + H2O <=> Glycolate + Orthophosphate (R01334, EC 3.1.3.18). Catalysed by phosphoglycolate phosphatase: BBN63_19190.
3. Glycolate + Oxygen <=> Glyoxylate + Hydrogen peroxide (R00475, EC 1.1.3.15). Catalysed by glycolate dehydrogenase FAD-linked subunit: BBN63_22170.
4. Hydrogen peroxide <=> Oxygen. 2 Hydrogen peroxide <=> Oxygen + 2 H2O (R00009, EC 1.11.1.6). Catalysed by catalase: BBN63_10695.
5. From the product of step 3: Glyoxylate + L-Glutamate <=> 2-Oxoglutarate + Glycine. Glycine + 2-Oxoglutarate <=> Glyoxylate + L-Glutamate (R00372, EC 2.6.1.44). Catalysed by alanine-glyoxylate transaminase / serine-glyoxylate transaminase / serine-pyruvate transaminase: BBN63_02345.
* Alternative to step 5: Glyoxylate => Glycine. L-Alanine + Glyoxylate <=> Pyruvate + Glycine (R00369, EC 2.6.1.44). Catalysed by alanine-glyoxylate transaminase / serine-glyoxylate transaminase / serine-pyruvate transaminase: BBN63_02345.
6. Glycine <=> L-Serine. 5,10-Methylenetetrahydrofolate + Glycine + H2O <=> Tetrahydrofolate + L-Serine (R00945, EC 2.1.2.1). Catalysed by glycine hydroxymethyltransferase: BBN63_09400.
7. L-Serine + Glyoxylate <=> Hydroxypyruvate + Glycine (R00588, EC 2.6.1.45). Catalysed by alanine-glyoxylate transaminase / serine-glyoxylate transaminase / serine-pyruvate transaminase: BBN63_02345.
8. Hydroxypyruvate <=> D-Glycerate. Reaction R01388 or R01392. No gene is listed for this step.
9. D-Glycerate <=> 3-Phospho-D-glycerate. Reaction R01514. No gene is listed for this step.
10. From the product of step 7: Glycine <=> Ammonia. Glycine + Tetrahydrofolate + NAD+ <=> 5,10-Methylenetetrahydrofolate + Ammonia + CO2 + NADH + H+ (R01221, EC 1.4.1.27). Catalysed by glycine cleavage system P protein (glycine dehydrogenase): BBN63_29860; dihydrolipoyl dehydrogenase: BBN63_25720; glycine cleavage system T protein (aminomethyltransferase): BBN63_09390; glycine cleavage system H protein: BBN63_09395.

Reaction sequence 14 (genes listed for only part of it):
1. Phosphoenolpyruvate + D-Erythrose 4-phosphate <=> 2-Dehydro-3-deoxy-D-arabino-heptonate 7-phosphate. Phosphoenolpyruvate + D-Erythrose 4-phosphate + H2O <=> 2-Dehydro-3-deoxy-D-arabino-heptonate 7-phosphate + Orthophosphate (R01826, EC 2.5.1.54). Catalysed by 3-deoxy-7-phosphoheptulonate synthase: BBN63_05575, BBN63_26000.
2. 2-Dehydro-3-deoxy-D-arabino-heptonate 7-phosphate <=> 3-Dehydroquinate. 2-Dehydro-3-deoxy-D-arabino-heptonate 7-phosphate <=> 3-Dehydroquinate + Orthophosphate (R03083, EC 4.2.3.4). Catalysed by 3-dehydroquinate synthase: BBN63_29265.
3. 3-Dehydroquinate <=> 3-Dehydroshikimate. 3-Dehydroquinate <=> 3-Dehydroshikimate + H2O (R03084, EC 4.2.1.10). Catalysed by 3-dehydroquinate dehydratase II: BBN63_29270.
4. 3-Dehydroshikimate <=> Shikimate. Reaction R02413. No gene is listed for this step.
5. Shikimate <=> Shikimate 3-phosphate. ATP + Shikimate <=> ADP + Shikimate 3-phosphate (R02412, EC 2.7.1.71). Catalysed by shikimate kinase: BBN63_29260.
6. Shikimate 3-phosphate <=> 5-O-(1-Carboxyvinyl)-3-phosphoshikimate. Phosphoenolpyruvate + Shikimate 3-phosphate <=> Orthophosphate + 5-O-(1-Carboxyvinyl)-3-phosphoshikimate (R03460, EC 2.5.1.19). Catalysed by 3-phosphoshikimate 1-carboxyvinyltransferase: BBN63_10665.
7. 5-O-(1-Carboxyvinyl)-3-phosphoshikimate <=> Chorismate. 5-O-(1-Carboxyvinyl)-3-phosphoshikimate <=> Chorismate + Orthophosphate (R01714, EC 4.2.3.5). Catalysed by chorismate synthase: BBN63_29255.

Reaction sequence 15:
1. Chorismate <=> Anthranilate. Chorismate + Ammonia <=> Anthranilate + Pyruvate + H2O (R00985, EC 4.1.3.27). Catalysed by anthranilate synthase component I: BBN63_26395. Alternatively: Chorismate + L-Glutamine <=> Anthranilate + Pyruvate + L-Glutamate (R00986, EC 4.1.3.27). Catalysed by anthranilate synthase component I: BBN63_26395.
2. Anthranilate <=> N-(5-Phospho-D-ribosyl)anthranilate. N-(5-Phospho-D-ribosyl)anthranilate + Diphosphate <=> Anthranilate + 5-Phospho-alpha-D-ribose 1-diphosphate (R01073, EC 2.4.2.18). Catalysed by anthranilate phosphoribosyltransferase: BBN63_25875.
3. N-(5-Phospho-D-ribosyl)anthranilate <=> 1-(2-Carboxyphenylamino)-1-deoxy-D-ribulose 5-phosphate (R03509, EC 5.3.1.24). Catalysed by phosphoribosylanthranilate isomerase: BBN63_20165; phosphoribosyl isomerase A: BBN63_26340.
4. 1-(2-Carboxyphenylamino)-1-deoxy-D-ribulose 5-phosphate <=> Indoleglycerol phosphate. 1-(2-Carboxyphenylamino)-1-deoxy-D-ribulose 5-phosphate <=> Indoleglycerol phosphate + CO2 + H2O (R03508, EC 4.1.1.48). Catalysed by indole-3-glycerol phosphate synthase: BBN63_26415.
5. Indoleglycerol phosphate <=> L-Tryptophan. L-Serine + Indoleglycerol phosphate <=> L-Tryptophan + D-Glyceraldehyde 3-phosphate + H2O (R02722, EC 4.2.1.20). Catalysed by tryptophan synthase alpha chain: BBN63_26425; tryptophan synthase beta chain: BBN63_26420.

Reaction sequence 16 (genes listed for only part of it):
1. Chorismate <=> 2-Amino-2-deoxyisochorismate. 2-Amino-2-deoxyisochorismate + L-Glutamate <=> Chorismate + L-Glutamine (R08956, EC 2.6.1.86). Catalysed by 2-amino-4-deoxychorismate synthase: BBN63_05565, BBN63_25995.
2. 2-Amino-2-deoxyisochorismate <=> (5S,6S)-6-Amino-5-hydroxycyclohexa-1,3-diene-1-carboxylate. 2-Amino-2-deoxyisochorismate + H2O <=> (5S,6S)-6-Amino-5-hydroxycyclohexa-1,3-diene-1-carboxylate + Pyruvate (R11463, EC 3.3.2.15). Catalysed by trans-2,3-dihydro-3-hydroxyanthranilic acid synthase: BBN63_05570.
3. (5S,6S)-6-Amino-5-hydroxycyclohexa-1,3-diene-1-carboxylate <=> (1R,6S)-6-Amino-5-oxocyclohex-2-ene-1-carboxylate. Reaction R09707. No gene is listed for this step.
4. (1R,6S)-6-Amino-5-oxocyclohex-2-ene-1-carboxylate <=> (1R,5aS,6R)-4a-Hydroxy-1,4,4a,5,5a,6,9,10a-octahydrophenazine-1,6-dicarboxylate. 2 (1R,6S)-6-Amino-5-oxocyclohex-2-ene-1-carboxylate <=> (1R,5aS,6R)-4a-Hydroxy-1,4,4a,5,5a,6,9,10a-octahydrophenazine-1,6-dicarboxylate + H2O (R11568). Catalysed by phenazine biosynthesis protein: BBN63_05580, BBN63_05595.
5. (1R,5aS,6R)-4a-Hydroxy-1,4,4a,5,5a,6,9,10a-octahydrophenazine-1,6-dicarboxylate <=> (1R,6R)-1,4,5,5a,6,9-Hexahydrophenazine-1,6-dicarboxylate. (1R,5aS,6R)-4a-Hydroxy-1,4,4a,5,5a,6,9,10a-octahydrophenazine-1,6-dicarboxylate <=> (1R,6R)-1,4,5,5a,6,9-Hexahydrophenazine-1,6-dicarboxylate + H2O (R11569). Catalysed by phenazine biosynthesis protein: BBN63_05580, BBN63_05595.
6. (1R,6R)-1,4,5,5a,6,9-Hexahydrophenazine-1,6-dicarboxylate => (1R,10aS)-1,4,10,10a-Tetrahydrophenazine-1-carboxylate. (1R,6R)-1,4,5,5a,6,9-Hexahydrophenazine-1,6-dicarboxylate + Oxygen <=> (1R,10aS)-1,4,10,10a-Tetrahydrophenazine-1-carboxylate + Hydrogen peroxide + CO2 (R11570). Non-enzymatic.
7. (1R,10aS)-1,4,10,10a-Tetrahydrophenazine-1-carboxylate <=> (10aS)-10,10a-Dihydrophenazine-1-carboxylate. (1R,10aS)-1,4,10,10a-Tetrahydrophenazine-1-carboxylate + Oxygen <=> (10aS)-10,10a-Dihydrophenazine-1-carboxylate + Hydrogen peroxide (R11491, EC 1.10.3.16). Catalysed by dihydrophenazinedicarboxylate synthase: BBN63_05600.
8. (10aS)-10,10a-Dihydrophenazine-1-carboxylate <=> 5,10-Dihydrophenazine-1-carboxylate (R11576). Non-enzymatic.
9. 5,10-Dihydrophenazine-1-carboxylate => Phenazine-1-carboxylate. 5,10-Dihydrophenazine-1-carboxylate + Oxygen <=> Phenazine-1-carboxylate + Hydrogen peroxide (R11577). Non-enzymatic.
10. Phenazine-1-carboxylate <=> 5-Methylphenazine-1-carboxylate. Reaction R11533. No gene is listed for this step.
11. 5-Methylphenazine-1-carboxylate <=> Pyocyanine. 5-Methylphenazine-1-carboxylate + NADH + Oxygen <=> Pyocyanine + NAD+ + CO2 + H2O (R11346, EC 1.14.13.218). Catalysed by 5-methylphenazine-1-carboxylate 1-monooxygenase: BBN63_05605, BBN63_09595.

Reaction sequence 17:
1. L-Valine <=> 3-Methyl-2-oxobutanoic acid. Reaction R01214 (BBN63_09095, BBN63_29020), as in step 5 of reaction sequence 1.
2. 3-Methyl-2-oxobutanoic acid <=> 2-Dehydropantoate. 5,10-Methylenetetrahydrofolate + 3-Methyl-2-oxobutanoic acid + H2O <=> Tetrahydrofolate + 2-Dehydropantoate (R01226, EC 2.1.2.11). Catalysed by 3-methyl-2-oxobutanoate hydroxymethyltransferase: BBN63_25195.
3. 2-Dehydropantoate <=> (R)-Pantoate. (R)-Pantoate + NADP+ <=> 2-Dehydropantoate + NADPH + H+ (R02472, EC 1.1.1.169). Catalysed by 2-dehydropantoate 2-reductase: BBN63_05085, BBN63_06335.
4. New starting compound: L-Aspartate <=> beta-Alanine. L-Aspartate <=> beta-Alanine + CO2 (R00489, EC 4.1.1.15). Catalysed by glutamate decarboxylase: BBN63_14295.
5. (R)-Pantoate + beta-Alanine <=> Pantothenate. ATP + (R)-Pantoate + beta-Alanine <=> AMP + Diphosphate + Pantothenate (R02473, EC 6.3.2.1). Catalysed by pantoate--beta-alanine ligase: BBN63_14145.

Reaction sequence 18 (genes listed for only part of it):
1. D-Glucose 1-phosphate <=> ADP-glucose. ATP + D-Glucose 1-phosphate <=> Diphosphate + ADP-glucose (R00948, EC 2.7.7.27). Catalysed by glucose-1-phosphate adenylyltransferase: BBN63_03675.
2. ADP-glucose <=> Amylose. Reaction R02421. No gene is listed for this step.
3. Amylose <=> Starch (R02110, EC 2.4.1.18). Catalysed by 1,4-alpha-glucan branching enzyme: BBN63_09640.
4. Starch <=> Maltodextrin. Starch + n H2O <=> (n+1) Maltodextrin (R11261, EC 3.2.1.68). Catalysed by isoamylase: BBN63_03950, BBN63_06440, BBN63_09530.

This pathway is Biosynthesis of secondary metabolites - Streptomyces niveus.
KEGG pathway snw01110
Class: Pathway map
